# Cardiolipin Biosynthesis CL(i-14:0/17:0/18:0/25:0) (PW323128)

Organism: Mus musculus
Category: Metabolic
Propagated by homology from PW239155

## Summary
Cardiolipin (CL) is an important component of the inner mitochondrial membrane where it constitutes about 20% of the total lipid composition. It is essential for the optimal function of numerous enzymes that are involved in mitochondrial energy metabolism (Wikipedia). Cardiolipin biosynthesis occurs mainly in the mitochondria, but there also exists an alternative synthesis route for CDP-diacylglycerol that takes place in the endoplasmic reticulum. This second route may supplement this pathway. All membrane-localized enzymes are coloured dark green in the image. First, dihydroxyacetone phosphate (or glycerone phosphate) from glycolysis is used by the cytosolic enzyme glycerol-3-phosphate dehydrogenase [NAD(+)] to synthesize sn-glycerol 3-phosphate. Second, the mitochondrial outer membrane enzyme glycerol-3-phosphate acyltransferase esterifies an acyl-group to the sn-1 position of sn-glycerol 3-phosphate to form 1-acyl-sn-glycerol 3-phosphate (lysophosphatidic acid or LPA). Third, the enzyme 1-acyl-sn-glycerol-3-phosphate acyltransferase converts LPA into phosphatidic acid (PA or 1,2-diacyl-sn-glycerol 3-phosphate) by esterifying an acyl-group to the sn-2 position of the glycerol backbone. PA is then transferred to the inner mitochondrial membrane to continue cardiolipin synthesis. Fourth, magnesium-dependent phosphatidate cytidylyltransferase catalyzes the conversion of PA into CDP-diacylglycerol. Fifth, CDP-diacylglycerol--glycerol-3-phosphate 3-phosphatidyltransferase synthesizes phosphatidylglycerophosphate (PGP). Sixth, phosphatidylglycerophosphatase and protein-tyrosine phosphatase dephosphorylates PGP to form phosphatidylglycerol (PG). Last, cardiolipin synthase catalyzes the synthesis of cardiolipin by transferring a phosphatidyl group from a second CDP-diacylglycerol to PG. It requires a divalent metal cation cofactor.

## Reactions among these elements
1. Dihydroxyacetone phosphate + NADH => Glycerol 3-phosphate + NAD; enzyme: Glycerol-3-phosphate dehydrogenase [NAD(+)], cytoplasmic (Gpd1)
2. Isotetradecanoyl-CoA + Glycerol 3-phosphate => Coenzyme A + LysoPA(i-14:0/0:0); enzyme: Glycerol-3-phosphate acyltransferase

## Proteins
Glycerol-3-phosphate dehydrogenase [NAD(+)], cytoplasmic (Gpd1, P13707); Glycerol-3-phosphate dehydrogenase [NAD(+)], cytoplasmic (Gpd1, Q5DTS5); 1-Acyl-sn-glycerol-3-phosphate acyltransferase epsilon (Agpat5, Q9D1E8); 1-acyl-sn-glycerol-3-phosphate acyltransferase epsilon (Agpat5, Q8CGN6); Phosphatidate cytidylyltransferase 2 (Cds2, Q99L43); Phosphatidate cytidylyltransferase 2 (Cds2, Q6NSU1); CDP-diacylglycerol--glycerol-3-phosphate 3-phosphatidyltransferase, mitochondrial (Pgs1, Q8BHF7); CDP-diacylglycerol--glycerol-3-phosphate 3-phosphatidyltransferase, mitochondrial (Pgs1, Q8R4R7); Phosphatidylglycerophosphatase and protein-tyrosine phosphatase 1 (Ptpmt1, Q66GT5); Phosphatidylglycerophosphatase and protein-tyrosine phosphatase 1 (Ptpmt1, Q9D622); Glycerol-3-phosphate acyltransferase; Cardiolipin synthase

## Genes in the diagram
Gpam, Crls1

## Metabolites
CDP-DG(18:0/25:0); Coenzyme A; Cytidine monophosphate; Cytidine triphosphate; Dihydroxyacetone phosphate; Glycerol 3-phosphate; Heptadecanoyl-CoA; Hydrogen Ion; Isotetradecanoyl-CoA; LysoPA(i-14:0/0:0); NAD; NADH; PG(16:0/16:0); Phosphate; Pyrophosphate; Water